Lactobacillus plantarum strain Lp90 (Tjmoutinho/Lactobacillus): Phenylalanine, tyrosine and tryptophan biosynthesis
Organism: Lactiplantibacillus plantarum
13 reactions and 13 genes.
The model file names no subsystems; reactions are grouped by the subsystem or pathway that their identifiers have in BiGG, VMH, KEGG or MetaCyc, so a group may be only a fragment of its pathway.

1. ATP:shikimate 3-phosphotransferase, EC 2.7.1.71
   ATP + Shikimate ⇌ ADP + H+ + 3-phosphoshikimate  (cytosol)
   Genes: 1590_._142_._peg_._1858

2. Prephenate:NAD+ oxidoreductase(decarboxylating), EC 1.3.1.12
   NAD + Prephenate → NADH + CO2 + p-hydroxyphenylpyruvate  (cytosol)
   Genes: 1590_._142_._peg_._1859

3. Prephenate:NADP+ oxidoreductase(decarboxylating), EC 1.3.1.13
   NADP + Prephenate → NADPH + CO2 + p-hydroxyphenylpyruvate  (cytosol)
   Genes: 1590_._142_._peg_._1859

4. Shikimate:NADP+ 3-oxidoreductase, EC 1.1.1.25, 1.1.1.282
   NADP + Shikimate ⇌ NADPH + H+ + 3-Dehydroshikimate  (cytosol)
   Genes: 1590_._142_._peg_._3090 or 1590_._142_._peg_._3093 or 1590_._142_._peg_._3094

5. 5-O-(1-Carboxyvinyl)-3-phosphoshikimate phosphate-lyase (chorismate-forming), EC 4.2.3.5
   5-O--1-Carboxyvinyl-3-phosphoshikimate → Phosphate + Chorismate  (cytosol)
   Genes: 1590_._142_._peg_._1862

6. Chorismate pyruvate-lyase (amino-accepting), EC 4.1.3.27
   L-Glutamine + Chorismate → Pyruvate + L-Glutamate + H+ + Anthranilate  (cytosol)
   Genes: 1590_._142_._peg_._1489

7. N-(5-Phospho-D-ribosyl)anthranilate:pyrophosphate phosphoribosyl-transferase, EC 2.4.2.18
   Anthranilate + PRPP → PPi + H+ + N-5-phosphoribosyl-anthranilate  (cytosol)
   Genes: 1590_._142_._peg_._1491

8. N-(5-Phospho-beta-D-ribosyl)anthranilate ketol-isomerase, EC 5.3.1.24
   N-5-phosphoribosyl-anthranilate ⇌ 1-(2-carboxyphenylamino)-1-deoxyribulose 5-phosphate  (cytosol)
   Genes: 1590_._142_._peg_._1493

9. 1-(2-Carboxyphenylamino)-1-deoxy-D-ribulose-5-phosphate carboxy-lyase(cyclizing), EC 4.1.1.48
   H+ + 1-(2-carboxyphenylamino)-1-deoxyribulose 5-phosphate → H2O + CO2 + Indoleglycerol phosphate  (cytosol)
   Genes: 1590_._142_._peg_._1492

10. (1S,2R)-1-C-(indol-3-yl)glycerol 3-phosphate D-glyceraldehyde-3-phosphate-lyase, EC 4.1.2.8, 4.2.1.20
   Indoleglycerol phosphate ⇌ Glyceraldehyde3-phosphate + indol  (cytosol)
   Genes: 1590_._142_._peg_._1494 and 1590_._142_._peg_._1495

11. L-serine hydro-lyase (adding indole; L-tryptophan-forming), EC 4.2.1.122, 4.2.1.20
   L-Serine + indol → H2O + L-Tryptophan  (cytosol)
   Genes: 1590_._142_._peg_._1494 and 1590_._142_._peg_._1495

12. chorismate pyruvate-lyase (amino-accepting; anthranilate-forming), EC 4.1.3.27
   NH3 + Chorismate → H2O + Pyruvate + H+ + Anthranilate  (cytosol)
   Genes: 1590_._142_._peg_._1489

13. 3-Dehydroquinate hydro-lyase, EC 4.2.1.10
   5-Dehydroquinate → H2O + 3-Dehydroshikimate  (cytosol)
   Genes: 1590_._142_._peg_._3089

Genes: 1590_._142_._peg_._1494, 1590_._142_._peg_._1495, 1590_._142_._peg_._1858, 1590_._142_._peg_._1859, 1590_._142_._peg_._1489, 1590_._142_._peg_._3090, 1590_._142_._peg_._3093, 1590_._142_._peg_._3094, 1590_._142_._peg_._1862, 1590_._142_._peg_._1493, 1590_._142_._peg_._1491, 1590_._142_._peg_._3089, 1590_._142_._peg_._1492